SRR9206206.asm1 (Gibbons-Lab/2021_microbiome_course_data): Citric Acid Cycle
Organism: an organism or community that the file does not name
16 reactions and 21 genes.
The model file names no subsystems; reactions are grouped by the subsystem or pathway that their identifiers have in BiGG, VMH, KEGG or MetaCyc, so a group may be only a fragment of its pathway.

1. Oxoglutarate dehydrogenase (dihydrolipoamide S-succinyltransferase) (AKGDb), EC 2.3.1.61
   CoA + S Succinyldihydrolipoamide -> Dihydrolipoamide + Succinyl-CoA  (cytosol)
   Genes: k141_954_29

2. Succinyl-CoA synthetase (ADP-forming) (SUCOAS), EC 6.2.1.5
   ATP + CoA + Succinate <-> ADP + Phosphate + Succinyl-CoA  (cytosol)
   Genes: k141_289_43 or (k141_1649_248 and k141_1649_249)

3. FRD, EC 1.3.5.1
   FADH2 + Fumarate -> FAD + Succinate  (cytosol)
   Genes: k141_289_34

4. Fumarate reductase (FRD2)
   Fumarate + Menaquinol 8 -> Menaquinone 8 + Succinate  (cytosol)
   Genes: k141_289_34

5. Fumarate reductase (FRD3), EC 1.3.99.1
   2-Demethylmenaquinol 8 + Fumarate -> 2-Demethylmenaquinone 8 + Succinate  (cytosol)
   Genes: k141_289_34

6. Fumarase (FUM), EC 4.2.1.2
   Fumarate + H2O <-> L-Malate  (cytosol)
   Genes: k141_814_227 or k141_823_84

7. Malate dehydrogenase (MDH), EC 1.1.1.299, 1.1.1.37
   L-Malate + NAD+ <-> H+ + NADH + Oxaloacetate  (cytosol)
   Genes: k141_1203_41

8. Citrate synthase (CS), EC 2.3.3.1, 2.3.3.16, 2.3.3.3
   Acetyl-CoA + H2O + Oxaloacetate -> Citrate + CoA + H+  (cytosol)
   Genes: k141_615_73

9. Aconitate hydratase (ACONT), EC 4.2.1.3
   Citrate <-> Isocitrate  (cytosol)
   Genes: k141_615_71 or (k141_431_67 and k141_431_68)

10. Aconitase (half-reaction B, Isocitrate hydro-lyase) (ACONTb), EC 4.2.1.3
   Cis-Aconitate + H2O <-> Isocitrate  (cytosol)
   Genes: k141_615_71

11. Isocitrate dehydrogenase (NADP) (ICDHyr), EC 1.1.1.42
   Isocitrate + NADP+ <-> 2-Oxoglutarate + CO2 + NADPH  (cytosol)
   Genes: k141_615_72

12. 2-Oxogluterate dehydrogenase (AKGDH), EC 1.2.1.52, 1.2.4.2, 1.8.1.4, 2.3.1.61
   2-Oxoglutarate + CoA + NAD+ -> CO2 + NADH + Succinyl-CoA  (cytosol)
   Genes: k141_1427_31 or k141_289_36 or (k141_289_36 and k141_954_27) or (k141_289_36 and k141_954_29) or (k141_954_27 and k141_954_29)

13. MNXR84838 (KGD2)
   2-Oxoglutarate + CoA + 2 Oxidized ferredoxin -> CO2 + 2 Reduced ferredoxin + H+ + Succinyl-CoA  (cytosol)
   Genes: k141_1635_96 and k141_1635_97

14. 2 oxoglutarate decarboxylase (OXGDC), EC 4.1.1.71
   2-Oxoglutarate + H+ -> CO2 + Succinic semialdehyde  (cytosol)
   Genes: k141_431_30 or k141_907_203

15. Aconitase (half-reaction A, Citrate hydro-lyase) (ACONTa), EC 4.2.1.3
   Citrate <-> Cis-Aconitate + H2O  (cytosol)
   Genes: k141_615_71

16. Succinate dehydrogenase (SUCD1), EC 1.3.5.1
   FADH2 + Fumarate -> FAD + Succinate  (cytosol)
   Genes: k141_289_34 or k141_802_170